TCA cycle VII (acetate-producers) in an organism or community that the file does not name
Subsystem of Generated by homology with MetaCyc database (JunGeng/Microbiota-D3), a genome-scale metabolic model of an organism or community that the file does not name. It holds 3 reactions and 4 genes.

1. fumarase;fumarate hydratase;fumarase C;fumarase A;fumarase B (FUMHYDR-RXN), EC 4.2.1.2
   (S)-malate ⇌ fumarate + H2O  (system)
   Genes: WP_008115906.1
   Rhea 12463; KEGG R01082

2. citrate synthase (CITSYN-RXN), EC 2.3.3.16, 2.3.3.1
   acetyl-CoA + oxaloacetate + H2O → citrate + CoA + H+  (system)
   Genes: WP_008120074.1 or WP_008120970.1
   Rhea 16846; KEGG R00351

3. isocitrate dehydrogenase;NADP-dependent isocitrate dehydrogenase;NADP+-dependent isocitrate dehydrogenase (ISOCITDEH-RXN), EC 1.1.1.42
   NADP+ + D-threo-isocitrate ⇌ 2-oxoglutarate + CO2 + NADPH  (system)
   Genes: WP_008120134.1
   Rhea 19632; KEGG R00267

Genes: WP_008115906.1, WP_008120074.1, WP_008120970.1, WP_008120134.1